One subsystem of 370_genome (pavan-kumar-s/community_modelling), a genome-scale metabolic model of an organism or community that the file does not name: 26 reactions and 9 genes.

reaction | equation | compartment | EC | gene rule | PMID
Glycerol:NAD+ oxidoreductase | NAD + Glycerol <=> H+ + NADH + D-Glyceraldehyde | cytosol | 1.1.1.1 | NODE_1_1231051_1231869 or NODE_2_349092_348025 | -
Glycerol:NADP+ oxidoreductase | NADP + Glycerol <=> H+ + NADPH + D-Glyceraldehyde | cytosol | 1.1.1.2 | NODE_1_1231051_1231869 or NODE_2_449815_447221 or NODE_2_349164_348028 | -
Xylitol:NADP+ oxidoreductase | NADP + Xylitol <=> H+ + NADPH + Xylose | cytosol | 1.1.1.307 | NODE_1_1231069_1231875 or NODE_2_317929_317099 or NODE_3_6598_5789 | -
L-Arabitol:NAD+ 1-oxidoreductase | NAD + L-Lyxitol <=> H+ + NADH + L-Arabinose | cytosol | 1.1.1.21, 1.1.1.139 | NODE_1_1231051_1231869 | -
L-Arabitol:NADP+ 1-oxidoreductase | NADP + L-Lyxitol <=> H+ + NADPH + L-Arabinose | cytosol | 1.1.1.21, 1.1.1.139 | NODE_1_1231051_1231869 | -
D-Glucitol:NADP+ 1-oxidoreductase | NADP + Sorbitol <=> H+ + D-Glucose + NADPH | cytosol | 1.1.1.21, 1.1.1.139 | NODE_1_1231051_1231869 | -
Propane-1,2-diol:NAD+ 1-oxidoreductase | NADP + 1,2-Propanediol <=> H+ + NADPH + Lactaldehyde | cytosol | 1.1.1.21, 1.1.1.139 | NODE_1_1231051_1231869 | -
Lactaldehyde:NAD+ 1-oxidoreductase | NAD + Lactaldehyde <=> H+ + NADH + 2-Oxopropanal | cytosol | 1.1.1.21, 1.1.1.139 | NODE_1_1231051_1231869 | -
(R)-Lactaldehyde:NAD+ oxidoreductase | NAD + D-Lactaldehyde <=> H+ + NADH + 2-Oxopropanal | cytosol | 1.1.1.78 | NODE_1_1231054_1231875 or NODE_2_317929_317099 or NODE_3_6616_5789 | -
Lactaldehyde:NAD+ 1-oxidoreductase | NAD + L-Lactaldehyde <=> H+ + NADH + 2-Oxopropanal | cytosol | 1.1.1.21, 1.1.1.139 | NODE_1_1231051_1231869 | -
Alditol:NAD+ 1-oxidoreductase | NAD + Alditol <=> H+ + NADH + Aldose | cytosol | 1.1.1.21, 1.1.1.139 | NODE_1_1231051_1231869 | -
Alditol:NADP+ 1-oxidoreductase | NADP + Alditol <=> H+ + NADPH + Aldose | cytosol | 1.1.1.21, 1.1.1.139 | NODE_1_1231051_1231869 | -
galactitol:NAD+ 1-oxidoreductase | H+ + NADH + Galactose <=> NAD + Dulcose | cytosol | 1.1.1.21, 1.1.1.139 | NODE_1_1231051_1231869 | -
galactitol:NADP+ 1-oxidoreductase | H+ + NADPH + Galactose <=> NADP + Dulcose | cytosol | 1.1.1.21, 1.1.1.139 | NODE_1_1231051_1231869 | -
galactitol:NAD+ 1-oxidoreductase | H+ + NADH + beta D-Galactose <=> NAD + Dulcose | cytosol | 1.1.1.21, 1.1.1.139 | NODE_1_1231051_1231869 | -
galactitol:NAD+ 1-oxidoreductase | H+ + NADH + alpha-D-Galactose <=> NAD + Dulcose | cytosol | 1.1.1.21, 1.1.1.139 | NODE_1_1231051_1231869 | -
galactitol:NADP+ 1-oxidoreductase | H+ + NADPH + beta D-Galactose <=> NADP + Dulcose | cytosol | 1.1.1.21, 1.1.1.139 | NODE_1_1231051_1231869 | -
galactitol:NADP+ 1-oxidoreductase | H+ + NADPH + alpha-D-Galactose <=> NADP + Dulcose | cytosol | 1.1.1.21, 1.1.1.139 | NODE_1_1231051_1231869 | -
xylitol:NADP+ oxidoreductase | NADP + Xylitol <=> H+ + NADPH + alpha-D-Xylose | cytosol | 1.1.1.307 | NODE_1_1231069_1231875 or NODE_2_317929_317099 or NODE_3_6598_5789 | -
xylitol:NADP+ oxidoreductase | NADP + Xylitol <=> H+ + NADPH + beta-D-Xylose | cytosol | 1.1.1.307 | NODE_1_1231069_1231875 or NODE_2_317929_317099 or NODE_3_6598_5789 | -
L-Arabitol:NAD+ 1-oxidoreductase | NAD + L-Lyxitol <=> H+ + NADH + beta-L-Arabinose | cytosol | 1.1.1.21, 1.1.1.139 | NODE_1_1231051_1231869 | -
L-Arabitol:NADP+ 1-oxidoreductase | NADP + L-Lyxitol <=> H+ + NADPH + beta-L-Arabinose | cytosol | 1.1.1.21, 1.1.1.139 | NODE_1_1231051_1231869 | -
L-Arabitol:NAD+ 1-oxidoreductase | NAD + L-Lyxitol <=> H+ + NADH + alpha-L-Arabinose | cytosol | 1.1.1.21, 1.1.1.139 | NODE_1_1231051_1231869 | -
L-Arabitol:NADP+ 1-oxidoreductase | NADP + L-Lyxitol <=> H+ + NADPH + alpha-L-Arabinose | cytosol | 1.1.1.21, 1.1.1.139 | NODE_1_1231051_1231869 | -
Propane-1,2-diol:NAD+ 1-oxidoreductase | NADP + (2S)-propane-1,2-diol <=> H+ + NADPH + L-Lactaldehyde | cytosol | 1.1.1.21, 1.1.1.139 | NODE_1_1231051_1231869 | -
Propane-1,2-diol:NAD+ 1-oxidoreductase | NADP + (R)-1,2-Propanediol <=> H+ + NADPH + D-Lactaldehyde | cytosol | 1.1.1.21, 1.1.1.139 | NODE_1_1231051_1231869 | -

Genes: NODE_1_1231051_1231869, NODE_2_349092_348025, NODE_2_449815_447221, NODE_2_349164_348028, NODE_1_1231069_1231875, NODE_2_317929_317099, NODE_3_6598_5789, NODE_1_1231054_1231875, NODE_3_6616_5789

Subsystem: L-arabinose degradation II